Urea cycle in Staphylococcus epidermidis NIHLM008
Subsystem of AGORA2 Staphylococcus epidermidis NIHLM008, a genome-scale metabolic model of Staphylococcus epidermidis NIHLM008, version 2.01. It holds 9 reactions and 15 genes.

reaction | equation | compartment | EC | gene rule | PMID
N-acetylglutamate synthase | Acetyl-CoA + L-glutamate => N-acetyl-L-glutamate(2-) + CoA + H+ | cytosol | 2.3.1.1 | 979217.3.298_19_1.peg or 979217.3.298_19_1.peg | -
Acetylornithine deacetylase, reversible | N(2)-acetyl-L-ornithine + H2O <=> Acetate + Ornithine | cytosol | 3.5.1.14, 3.5.1.16 | 979217.3.300_8.peg | -
Glycine Amidinotransferase, Cytosolic | L-arginine + Glycine <=> guanidinoacetic acid + Ornithine | cytosol | 2.1.4.1 | HMPREF9977_RS10875 or EQW00_RS05455 | -
ornithine carbamoyltransferase | Carbamoyl phosphate + Ornithine <=> L-citrulline + H+ + phosphate | cytosol | 2.1.3.3 | 979217.3.1650_21.peg or 979217.3.1746_21.peg or 979217.3.1836_21.peg | -
L Citrulline N5 carbamoyldihydrolase | L-citrulline + H2O + 2 H+ => CO2 + Ammonium + Ornithine | cytosol | - | WP_001830433.1 or HMPREF9977_RS00275 or HMPREF9977_RS05685 | -
Ornithine Decarboxylase | H+ + Ornithine => CO2 + Putrescine | cytosol | 4.1.1.17 | (WP_002502306.1 or HMPREF9977_RS11340) or (HMPREF9977_RS09130 or WP_002502404.1) | -
Spermidine Synthase | S-Adenosylmethioninamine + Putrescine => 5-Methylthioadenosine + H+ + Spermidine | cytosol | 2.5.1.16 | - | -
N-acetyl-g-glutamyl-phosphate reductase | 2-acetamido-5-oxopentanoate + NADP+ + phosphate <=> N-acetyl-L-gamma-glutamyl phosphate(3-) + H+ + NADPH | cytosol | 1.2.1.38 | 979217.3.299.peg | -
L-Glutamate 5-Semialdehyde Dehydratase (Spontaneous) | L-Glutamate 5-semialdehyde => 1-Pyrroline-5-carboxylate + H2O + H+ | cytosol | - | - | -